Linoleic acid metabolism in Mycobacterium tuberculosis (strain ATCC 25177 / H37Ra)
Subsystem of Path2Models BMID000000140923, a genome-scale metabolic model of Mycobacterium tuberculosis (strain ATCC 25177 / H37Ra). It holds 2 reactions and 8 genes.
The model assigns no subsystems; reactions are grouped by the KEGG pathway of their KEGG reaction, so a group may be only a fragment of its pathway. Arrows are two-way because the pipeline did not curate directions.

1. Linoleoyl-CoA,hydrogen-donor:oxygen oxidoreductase (MNXR60361_i), EC 1.14.19.-, 1.14.19.3
   2 H2O + gamma-linolenate + an oxidized electron acceptor ⇌ AH2 + linoleate + dioxygen  (intracellular)
   Genes: MRA_3270 or MetaCyc_GJ8N_854_MONOMER

2. 12(13)-EpOME hydrolase (MNXR60367_i), EC 3.3.2.-
   H2O + (+)-vernolate ⇌ (9Z)-12,13-dihydroxyoctadeca-9-enoate  (intracellular)
   Genes: MetaCyc_GJ8N_144_MONOMER or MetaCyc_GJ8N_1170_MONOMER or MetaCyc_GJ8N_2013_MONOMER or MetaCyc_GJ8N_3316_MONOMER or MetaCyc_GJ8N_3766_MONOMER or MetaCyc_GJ8N_3820_MONOMER